Reactions with no subsystem in Halopiger xanaduensis (strain DSM 18323 / JCM 14033 / SH-6) (part 3 of 4)
Subsystem of Path2Models BMID000000141626, a genome-scale metabolic model of Halopiger xanaduensis (strain DSM 18323 / JCM 14033 / SH-6). It holds 519 reactions and 514 genes.

231. MNXR23435_i, EC 3.1.3.1
   ethanol + phosphate <=> ethyl phosphate(2-) + H2O  (intracellular)
   Genes: MetaCyc_GIXL_804_MONOMER

232. MNXR62051_i, EC 1.7.2.1
   H2O + nitric oxide + ferricytochrome c <=> 2 H(+) + nitrite + a reduced c-type cytochrome  (intracellular)
   Genes: MetaCyc_GIXL_1870_MONOMER or MetaCyc_GIXL_2643_MONOMER

233. MNXR62554_i, EC 1.7.2.4
   H2O + 2 ferricytochrome c + dinitrogen <=> 2 H(+) + 2 a reduced c-type cytochrome + dinitrogen oxide  (intracellular)
   Genes: MetaCyc_GIXL_1103_MONOMER

234. MNXR62050_i, EC 1.7.2.5
   H2O + 2 ferricytochrome c + dinitrogen oxide <=> 2 H(+) + 2 a reduced c-type cytochrome + 2 nitric oxide  (intracellular)
   Genes: MetaCyc_GIXL_847_MONOMER or MetaCyc_GIXL_3390_MONOMER

235. MNXR61914_i, EC 1.9.3.1
   2 H2O + 4 ferricytochrome c <=> 4 a reduced c-type cytochrome + dioxygen  (intracellular)
   Genes: MetaCyc_GIXL_259_MONOMER or MetaCyc_GIXL_260_MONOMER or MetaCyc_GIXL_1287_MONOMER or MetaCyc_GIXL_1288_MONOMER or MetaCyc_GIXL_1296_MONOMER or MetaCyc_GIXL_1300_MONOMER or MetaCyc_GIXL_1302_MONOMER or MetaCyc_GIXL_1857_MONOMER

236. MNXR63083_i, EC 1.7.2.-
   3 H(+) + a reduced c-type cytochrome + nitric oxide <=> ferricytochrome c + hydroxylamine  (intracellular)

237. MNXR61920_i, EC 1.1.2.4
   2 H(+) + 2 a reduced c-type cytochrome + pyruvate <=> 2 ferricytochrome c + (R)-lactate  (intracellular)
   Genes: MetaCyc_GIXL_28_MONOMER or MetaCyc_GIXL_1224_MONOMER or MetaCyc_GIXL_3612_MONOMER or MetaCyc_GIXL_3976_MONOMER

238. MNXR22557_i
   pyruvate + hydroxylamine <=> H2O + pyruvate oxime  (intracellular)

239. choline,reduced-ferredoxin:oxygen oxidoreductase (MNXR59912_i), EC 1.14.15.7
   2 H(+) + 2 reduced ferredoxin + dioxygen + choline <=> 2 oxidized ferredoxin + H2O + betaine aldehyde hydrate  (intracellular)
   Genes: MetaCyc_GIXL_731_MONOMER

240. MNXR63292_i
   H2O + betaine aldehyde <=> betaine aldehyde hydrate  (intracellular)

241. L-glutamate:ferredoxin oxidoreductase (deaminating) (MNXR61343_i), EC 1.4.7.1
   3 H(+) + NH4(+) + 2 reduced ferredoxin + 2-oxoglutarate <=> 2 oxidized ferredoxin + H2O + L-glutamate  (intracellular)
   Genes: MetaCyc_GIXL_3173_MONOMER

242. MNXR61480_i, EC 1.2.7.3
   CO(2) + 2 reduced ferredoxin + succinyl-CoA <=> CoA + 2 oxidized ferredoxin + 2-oxoglutarate  (intracellular)
   Genes: MetaCyc_GIXL_2177_MONOMER or MetaCyc_GIXL_2178_MONOMER or MetaCyc_GIXL_3606_MONOMER or MetaCyc_GIXL_3607_MONOMER

243. aldehyde:ferredoxin oxidoreductase (MNXR57133_i), EC 1.2.7.5
   3 H(+) + 2 reduced ferredoxin + fatty acid anion <=> 2 oxidized ferredoxin + H2O + aldehyde  (intracellular)
   Genes: MetaCyc_GIXL_1049_MONOMER or MetaCyc_GIXL_3112_MONOMER or MetaCyc_GIXL_3596_MONOMER or MetaCyc_GIXL_3988_MONOMER

244. RCH2NH2:oxygen oxidoreductase(deaminating)(flavin-containing) (MNXR56686_i), EC 1.4.3.10, 1.4.3.12, 1.4.3.21, 1.4.3.22, 1.4.3.4, 1.4.3.5, 1.4.3.8
   H2O + dioxygen + an alkylamine <=> H(+) + NH4(+) + hydrogen peroxide + aldehyde  (intracellular)
   Genes: MetaCyc_GIXL_236_MONOMER or MetaCyc_GIXL_3239_MONOMER

245. aldehyde:NADP+ oxidoreductase (MNXR7114_i), EC 1.2.1.4, 1.2.1.5
   H2O + aldehyde + NADP(+) <=> 2 H(+) + NADPH + fatty acid anion  (intracellular)
   Genes: MetaCyc_GIXL_3931_MONOMER or MetaCyc_GIXL_1364_MONOMER or MetaCyc_GIXL_1520_MONOMER or MetaCyc_GIXL_2024_MONOMER or MetaCyc_GIXL_3133_MONOMER or MetaCyc_GIXL_3161_MONOMER

246. Acyl phosphate phosphohydrolase (MNXR6741_i), EC 3.6.1.7
   H(+) + fatty acid anion + phosphate <=> acyl monophosphate + H2O  (intracellular)
   Genes: MetaCyc_GIXL_2107_MONOMER

247. Carboxylic-ester hydrolase (MNXR59173_i), EC 3.1.1.1
   H(+) + fatty acid anion + a primary alcohol <=> carboxylic ester + H2O  (intracellular)
   Genes: MetaCyc_GIXL_636_MONOMER or MetaCyc_GIXL_1131_MONOMER

248. N-Acyl-L-aspartate amidohydrolase (MNXR54127_i), EC 3.5.1.15
   H2O + N-acyl-L-aspartic acid <=> L-aspartate(1-) + fatty acid anion  (intracellular)
   Genes: MetaCyc_GIXL_216_MONOMER or MetaCyc_GIXL_1219_MONOMER or MetaCyc_GIXL_1361_MONOMER or MetaCyc_GIXL_1933_MONOMER

249. 1,2-Diacyl-sn-glycerol acylhydrolase (MNXR59385_i), EC 3.1.1.-, 3.1.1.3
   H2O + 1,2-diacyl-sn-glycerol <=> H(+) + 2-acylglycerol + fatty acid anion  (intracellular)

250. MNXR63184_i
   2-acylglycerol <=> a monoacylglycerol  (intracellular)

251. MNXR20784_i, EC 6.3.4.5
   H(+) + canavaninosuccinate + diphosphate(3-) + AMP <=> O-ureidohomoserine + ATP + L-aspartate(1-)  (intracellular)
   Genes: MetaCyc_GIXL_705_MONOMER

252. MNXR37387_i, EC 1.1.2.8
   a primary alcohol + 2 an oxidized cytochrome c550 <=> aldehyde + 2 a reduced cytochrome c550  (intracellular)
   Genes: MetaCyc_GIXL_169_MONOMER or MetaCyc_GIXL_3094_MONOMER

253. alcohol:azurin oxidoreductase (MNXR37389_i), EC 1.1.9.1
   a primary alcohol + an oxidized azurin <=> aldehyde + a reduced azurin  (intracellular)
   Genes: MetaCyc_GIXL_169_MONOMER or MetaCyc_GIXL_3094_MONOMER

254. MNXR37386_i, EC 1.1.2.7
   2 an oxidized cytochrome cL + a primary alcohol <=> 2 a reduced cytochrome cL + aldehyde  (intracellular)
   Genes: MetaCyc_GIXL_169_MONOMER or MetaCyc_GIXL_3094_MONOMER

255. primary_alcohol:NADP+ oxidoreductase (MNXR14636_i), EC 1.1.1.2, 1.1.1.71
   H(+) + aldehyde + NADPH <=> NADP(+) + a primary alcohol  (intracellular)
   Genes: MetaCyc_GIXL_169_MONOMER or MetaCyc_GIXL_3094_MONOMER

256. alpha-L-fucoside fucohydrolase (MNXR56524_i), EC 3.2.1.51
   H2O + alpha-L-fucoside <=> L-fucose + a primary alcohol  (intracellular)
   Genes: MetaCyc_GIXL_3863_MONOMER

257. phosphate-monoester phosphohydrolase (MNXR56440_i), EC 3.1.3.1, 3.1.3.2
   a primary alcohol + phosphate <=> phosphate monoester (0) + H2O  (intracellular)
   Genes: MetaCyc_GIXL_804_MONOMER

258. MNXR61688_i, EC 3.2.1.139
   H2O + alpha-D-glucosiduronic acid <=> H(+) + a primary alcohol + D-glucuronate  (intracellular)
   Genes: MetaCyc_GIXL_3141_MONOMER

259. Glycerophosphodiester glycerophosphohydrolase (MNXR59196_i), EC 3.1.4.46
   H2O + glycerol 1-phosphodiester <=> H(+) + sn-glycerol 3-phosphate(2-) + a primary alcohol  (intracellular)
   Genes: MetaCyc_GIXL_1652_MONOMER or MetaCyc_GIXL_2320_MONOMER or MetaCyc_GIXL_2800_MONOMER

260. MNXR55516_i, EC 1.1.5.3, 1.1.99.5
   Ubiquinone-8 + sn-glycerol 3-phosphate(2-) <=> ubiquinol-8 + glycerone phosphate  (intracellular)
   Genes: MetaCyc_GIXL_1657_MONOMER or MetaCyc_GIXL_1655_MONOMER or MetaCyc_GIXL_1656_MONOMER or MetaCyc_GIXL_3295_MONOMER

261. MNXR49865_i, EC 1.1.5.3
   glycerone phosphate + an electron-transfer-related quinol <=> an electron-transfer-related quinone + sn-glycerol 3-phosphate(2-)  (intracellular)
   Genes: MetaCyc_GIXL_1657_MONOMER or MetaCyc_GIXL_1655_MONOMER or MetaCyc_GIXL_1656_MONOMER or MetaCyc_GIXL_3295_MONOMER

262. MNXR61965_i, EC 5.3.1.12
   keto-D-fructuronate <=> D-glucuronate  (intracellular)
   Genes: MetaCyc_GIXL_3146_MONOMER

263. NADPH2:quinone oxidoreductase (MNXR35716_i), EC 1.6.5.5
   a quinone + NADPH <=> NADP(+) + semiquinone  (intracellular)
   Genes: MetaCyc_GIXL_2038_MONOMER or MetaCyc_GIXL_3006_MONOMER or MetaCyc_GIXL_3517_MONOMER or MetaCyc_GIXL_3610_MONOMER

264. MNXR24381_i, EC 1.3.1.-
   a (1'-hydroxy-3',5'-dioxo-2'-(3''-oxobutanoyl)cyclohexyl)-3,5-dioxohexanethioate-[PKS-acp] + NADPH <=> a (1',5'-dihydroxy-3'-oxo-2'-(3''-oxobutanoyl)cyclohexyl)-3,5-dioxohexanethioate-[PKS-acp] + NADP(+)  (intracellular)
   Genes: MetaCyc_GIXL_1137_MONOMER or MetaCyc_GIXL_1978_MONOMER or MetaCyc_GIXL_3234_MONOMER

265. MNXR62581_i, EC 1.6.5.2
   H(+) + plastoquinone-9 + NADPH <=> plastoquinol-9 + NADP(+)  (intracellular)
   Genes: MetaCyc_GIXL_3097_MONOMER or MetaCyc_GIXL_3209_MONOMER or MetaCyc_GIXL_3214_MONOMER

266. MNXR22015_i, EC 1.3.5.5
   plastoquinol-9 + 9,9',15-tri-cis-zeta-carotene <=> plastoquinone-9 + 15,9'-di-cis-phytofluene  (intracellular)
   Genes: MetaCyc_GIXL_1573_MONOMER

267. MNXR22014_i, EC 1.3.5.5
   plastoquinol-9 + 15,9'-di-cis-phytofluene <=> plastoquinone-9 + 15-cis-phytoene  (intracellular)
   Genes: MetaCyc_GIXL_1573_MONOMER

268. MNXR21412_i, EC 1.3.5.5
   2 plastoquinol-9 + 9,9',15-tri-cis-zeta-carotene <=> 2 plastoquinone-9 + 15-cis-phytoene  (intracellular)
   Genes: MetaCyc_GIXL_1573_MONOMER

269. MNXR26753_i, EC 1.10.3.9
   2 plastoquinol-9 + dioxygen <=> 2 plastoquinone-9 + 2 H2O + 4 hnu  (intracellular)
   Genes: MetaCyc_GIXL_3207_MONOMER or MetaCyc_GIXL_3212_MONOMER

270. MNXR62927_i, EC 2.5.1.32
   2 trans,trans,cis-Geranylgeranyl diphosphate <=> 2 diphosphate(3-) + 15-cis-phytoene  (intracellular)
   Genes: MetaCyc_GIXL_1996_MONOMER or MetaCyc_GIXL_1569_MONOMER

271. MNXR21397_i, EC 6.3.1.-
   H(+) + diphosphate(3-) + N-acetylmuramoyl-L-alanyl-D-isoglutaminyl-N-(β-D-asparaginyl)-L-lysyl-D-alanyl-D-alanine-diphosphoundecaprenyl-N-acetylglucosamine + AMP <=> N-acetylmuramoyl-L-alanyl-D-isoglutaminyl-N-(β-D-asparatyl)-L-lysyl-D-alanyl-D-alanine-diphosphoundecaprenyl-N-acetylglucosamine + NH4(+) + ATP  (intracellular)
   Genes: MetaCyc_GIXL_3709_MONOMER or MetaCyc_GIXL_1698_MONOMER or MetaCyc_GIXL_2630_MONOMER

272. R07641 (MNXR1067_i), EC 6.3.4.16, 6.3.5.5
   2 H(+) + carbamoyl phosphate(2-) + 2 ADP + phosphate <=> NH4(+) + 2 ATP + bicarbonate  (intracellular)
   Genes: MetaCyc_GIXL_2052_MONOMER or MetaCyc_GIXL_3013_MONOMER

273. MNXR6776_i, EC 4.1.1.31
   oxaloacetate + phosphate <=> bicarbonate + phosphoenolpyruvate  (intracellular)
   Genes: MetaCyc_GIXL_16_MONOMER

274. MNXR62080_i, EC 6.4.1.3
   H(+) + ADP + phosphate + (S)-methylmalonyl-CoA <=> ATP + bicarbonate + propanoyl-CoA  (intracellular)
   Genes: MetaCyc_GIXL_2006_MONOMER or MetaCyc_GIXL_2048_MONOMER

275. MNXR63650_i
   glyoxylate + propanoyl-CoA <=> (2R,3S)-β-methylmalyl-CoA  (intracellular)
   Genes: MetaCyc_GIXL_2518_MONOMER

276. MNXR61505_i, EC 2.3.1.176
   CoA + 3alpha,7alpha,12alpha-trihydroxy-24-oxo-5beta-cholestan-26-oyl-CoA(4-) <=> choloyl-CoA + propanoyl-CoA  (intracellular)
   Genes: MetaCyc_GIXL_2496_MONOMER or MetaCyc_GIXL_3323_MONOMER

277. MNXR62672_i, EC 2.3.1.176
   CoA + 3,24-dioxocholest-4-en-26-oyl-CoA <=> 3-oxochol-4-en-24-oyl-CoA + propanoyl-CoA  (intracellular)
   Genes: MetaCyc_GIXL_2496_MONOMER or MetaCyc_GIXL_3323_MONOMER

278. MNXR63834_i, EC 2.3.1.176
   CoA + 3α,7α-dihydroxy-24-oxo-5β-cholestanoyl CoA <=> chenodeoxycholoyl-CoA + propanoyl-CoA  (intracellular)
   Genes: MetaCyc_GIXL_2496_MONOMER or MetaCyc_GIXL_3323_MONOMER

279. MNXR62625_i, EC 2.3.1.9
   CoA + β-ketovaleryl-CoA <=> acetyl-CoA(4-) + propanoyl-CoA  (intracellular)
   Genes: MetaCyc_GIXL_2388_MONOMER

280. MNXR62028_i, EC 2.3.1.9
   CoA + 2-methylacetoacetyl-CoA(4-) <=> acetyl-CoA(4-) + propanoyl-CoA  (intracellular)
   Genes: MetaCyc_GIXL_2388_MONOMER

281. MNXR63113_i, EC 2.3.1.16
   CoA + 3-oxodecanoyl-CoA <=> acetyl-CoA(4-) + octanoyl-CoA(4-)  (intracellular)

282. MNXR21332_i, EC 2.3.1.16
   CoA + 4-hydroxybenzoyl-acetyl-CoA <=> acetyl-CoA(4-) + 4-hydroxybenzoyl-CoA(4-)  (intracellular)
   Genes: MetaCyc_GIXL_1095_MONOMER

283. MNXR61984_i, EC 2.3.3.10
   H2O + acetyl-CoA(4-) + acetoacetyl-CoA <=> H(+) + CoA + (3S)-3-hydroxy-3-methylglutaryl-CoA(5-)  (intracellular)
   Genes: MetaCyc_GIXL_89_MONOMER

284. MNXR61978_i, EC 2.3.1.48
   acetyl-CoA(4-) + MNXM94345_i <=> an acetylated histone + CoA  (intracellular)
   Genes: MetaCyc_GIXL_1781_MONOMER

285. MNXR61851_i, EC 2.3.1.9
   CoA + acetoacetyl-CoA <=> 2 acetyl-CoA(4-)  (intracellular)
   Genes: MetaCyc_GIXL_2388_MONOMER

286. acetyl-CoA:phosphinothricin N-acetyltransferase (MNXR8812_i), EC 2.3.1.183
   H(+) + CoA + N-acetylphosphinatothricinate(2-) <=> acetyl-CoA(4-) + phosphinothricin(1-)  (intracellular)
   Genes: MetaCyc_GIXL_635_MONOMER

287. MNXR55828_i, EC 2.3.1.12
   (R)-dihydrolipoamide + acetyl-CoA(4-) <=> CoA + S-acetyldihydrolipoamide  (intracellular)
   Genes: MetaCyc_GIXL_448_MONOMER

288. MNXR24111_i, EC 2.3.1.12
   CoA + a [pyruvate dehydrogenase E2 protein] N6-S-acetyldihydrolipoyl-L-lysine <=> a [pyruvate dehydrogenase E2 protein] N6-dihydrolipoyl-L-lysine + acetyl-CoA(4-)  (intracellular)
   Genes: MetaCyc_GIXL_448_MONOMER

289. MNXR24110_i, EC 1.8.1.4
   H(+) + NADH(2-) + a [pyruvate dehydrogenase E2 protein] N6-lipoyl-L-lysine <=> a [pyruvate dehydrogenase E2 protein] N6-dihydrolipoyl-L-lysine + NAD(+)  (intracellular)
   Genes: MetaCyc_GIXL_4238_MONOMER or MetaCyc_GIXL_447_MONOMER or MetaCyc_GIXL_671_MONOMER or MetaCyc_GIXL_1308_MONOMER or MetaCyc_GIXL_1413_MONOMER

290. MNXR22092_i, EC 1.18.1.3
   H(+) + a reduced 2[4Fe-4s] ferredoxin + NAD(+) <=> NADH(2-) + an oxidized 2[4Fe-4s] ferredoxin  (intracellular)
   Genes: MetaCyc_GIXL_1431_MONOMER

291. MNXR20352_i, EC 1.18.1.3
   H(+) + 2 a reduced [2Fe-2S] ferredoxin + NAD(+) <=> NADH(2-) + 2 an oxidized [2Fe-2S] ferredoxin  (intracellular)
   Genes: MetaCyc_GIXL_1431_MONOMER

292. Dihydrolipoamide:NAD+ oxidoreductase (MNXR55548_i), EC 1.8.1.4
   H(+) + NADH(2-) + lipoamide <=> (R)-dihydrolipoamide + NAD(+)  (intracellular)
   Genes: MetaCyc_GIXL_4238_MONOMER or MetaCyc_GIXL_447_MONOMER or MetaCyc_GIXL_671_MONOMER or MetaCyc_GIXL_1308_MONOMER or MetaCyc_GIXL_1413_MONOMER

293. MNXR22918_i, EC 1.8.1.4
   H(+) + NADH(2-) + an [apo BCAA dehydrogenase E2 protein] N6-lipoyl-L-lysine <=> an [apo BCAA dehydrogenase E2 protein] N6-dihydrolipoyl-L-lysine + NAD(+)  (intracellular)
   Genes: MetaCyc_GIXL_4238_MONOMER or MetaCyc_GIXL_447_MONOMER or MetaCyc_GIXL_671_MONOMER or MetaCyc_GIXL_1308_MONOMER or MetaCyc_GIXL_1413_MONOMER

294. MNXR22917_i, EC 1.8.1.4
   H(+) + NADH(2-) + a [2-oxoglutarate dehydrogenase E2 protein] N6-lipoyl-L-lysine <=> a [2-oxoglutarate dehydrogenase E2 protein] N6-dihydrolipoyl-L-lysine + NAD(+)  (intracellular)
   Genes: MetaCyc_GIXL_4238_MONOMER or MetaCyc_GIXL_447_MONOMER or MetaCyc_GIXL_671_MONOMER or MetaCyc_GIXL_1308_MONOMER or MetaCyc_GIXL_1413_MONOMER

295. MNXR61473_i, EC 1.8.1.4
   H(+) + NADH(2-) + a [lipoyl-carrier protein] N6-lipoyl-L-lysine <=> a [lipoyl-carrier protein] N6-dihydrolipoyl-L-lysine + NAD(+)  (intracellular)
   Genes: MetaCyc_GIXL_4238_MONOMER or MetaCyc_GIXL_447_MONOMER or MetaCyc_GIXL_671_MONOMER or MetaCyc_GIXL_1308_MONOMER or MetaCyc_GIXL_1413_MONOMER

296. MNXR22555_i, EC 1.2.1.3
   H2O + D-glyceraldehyde 3-phosphate + NAD(+) <=> 2 H(+) + NADH(2-) + 3-phospho-D-glycerate  (intracellular)

297. MNXR62610_i, EC 1.1.1.35
   H(+) + NADH(2-) + 3-oxodecanoyl-CoA <=> (S)-3-hydroxydecanoyl-CoA + NAD(+)  (intracellular)
   Genes: MetaCyc_GIXL_1948_MONOMER

298. MNXR62629_i, EC 1.1.1.35
   H(+) + NADH(2-) + 3-oxohexanoyl-CoA <=> (S)-3-hydroxyhexanoyl-CoA + NAD(+)  (intracellular)
   Genes: MetaCyc_GIXL_1948_MONOMER

299. MNXR21331_i, EC 1.1.1.35
   H(+) + NADH(2-) + 4-hydroxybenzoyl-acetyl-CoA <=> 3-(4-hydroxyphenyl)-3-hydroxy-propionyl-CoA + NAD(+)  (intracellular)
   Genes: MetaCyc_GIXL_1948_MONOMER

300. MNXR22345_i, EC 1.1.1.35
   H(+) + NADH(2-) + 3-[(3aS,4S,5R,7aS)-5-hydroxy-7a-methyl-1-oxo-octahydro-1H-inden-4-yl]-3-oxopropanoyl-CoA <=> NAD(+) + 3-[(3aS,4S,5R,7aS)-5-hydroxy-7a-methyl-1-oxo-octahydro-1H-inden-4-yl]-3-hydroxypropanoyl-CoA  (intracellular)
   Genes: MetaCyc_GIXL_1948_MONOMER

301. MNXR62429_i, EC 1.1.1.35
   H(+) + NADH(2-) + acetoacetyl-CoA <=> (S)-3-hydroxybutanoyl-CoA(4-) + NAD(+)  (intracellular)
   Genes: MetaCyc_GIXL_1948_MONOMER

302. MNXR61626_i, EC 1.1.1.157
   H(+) + NADPH + acetoacetyl-CoA <=> (S)-3-hydroxybutanoyl-CoA(4-) + NADP(+)  (intracellular)
   Genes: MetaCyc_GIXL_1999_MONOMER

303. MNXR24265_i, EC 1.6.5.-
   3 H(+) + methyl-1,4-benzoquinone + NADPH <=> methyl-1,4-benzoquinol + NADP(+)  (intracellular)
   Genes: MetaCyc_GIXL_3097_MONOMER or MetaCyc_GIXL_3209_MONOMER or MetaCyc_GIXL_3214_MONOMER

304. NADPH:quinone oxidoreductase (MNXR60400_i), EC 1.6.5.10, 1.6.5.2
   H(+) + a quinone + NADPH <=> a quinol + NADP(+)  (intracellular)
   Genes: MetaCyc_GIXL_3097_MONOMER or MetaCyc_GIXL_3209_MONOMER or MetaCyc_GIXL_3214_MONOMER

305. MNXR37177_i, EC 1.1.5.4
   a quinone + (S)-malate <=> a quinol + oxaloacetate  (intracellular)
   Genes: MetaCyc_GIXL_1510_MONOMER

306. MNXR64180_i, EC 1.1.5.8
   a quinone + shikimate <=> a quinol + 3-Dehydroshikimate  (intracellular)
   Genes: MetaCyc_GIXL_3816_MONOMER or MetaCyc_GIXL_3341_MONOMER

307. MNXR52452_i, EC 1.1.5.4
   a menaquinol + oxaloacetate <=> a menaquinone + (S)-malate  (intracellular)

308. MNXR52112_i, EC 1.3.5.4
   succinate(2-) + a menaquinone <=> a menaquinol + fumarate(2-)  (intracellular)
   Genes: MetaCyc_GIXL_1929_MONOMER

309. MNXR22505_i, EC 4.3.2.1
   L-canavanine + fumarate(2-) <=> canavaninosuccinate  (intracellular)
   Genes: MetaCyc_GIXL_706_MONOMER

310. MNXR20228_i, EC 4.1.3.34
   oxaloacetate + a [citrate-lyase] (acetyl form) <=> a [citrate-lyase] (citryl form)  (intracellular)
   Genes: MetaCyc_GIXL_2016_MONOMER

311. MNXR55299_i, EC 1.1.1.302
   H(+) + NADPH + 2,5-diamino-4-hydroxy-6-(5-phosphonatoribosylamino)pyrimidine(3-) <=> NADP(+) + 2,5-diamino-6-(5-phospho-D-ribitylamino)pyrimidin-4(3H)-one  (intracellular)
   Genes: MetaCyc_GIXL_2158_MONOMER

312. MNXR55300_i, EC 3.5.4.-
   H(+) + H2O + 2,5-diamino-6-(5-phospho-D-ribitylamino)pyrimidin-4(3H)-one <=> 5-amino-6-(5-phospho-D-ribitylamino)uracil + NH4(+)  (intracellular)

313. MNXR61902_i, EC 3.5.1.44
   H2O + a [protein]-L-glutamine <=> NH4(+) + peptidyl-glutamate  (intracellular)
   Genes: MetaCyc_GIXL_1908_MONOMER or MetaCyc_GIXL_2881_MONOMER or MetaCyc_GIXL_1435_MONOMER or MetaCyc_GIXL_1912_MONOMER

314. MNXR37090_i, EC 6.3.1.14
   ADP + phosphate + diphthamide in eEF-2 <=> diphthine in eEF-2 + NH4(+) + ATP  (intracellular)

315. pyridoxal 5'-phosphate synthase (glutamine hydrolyzing) (MNXR57584_i), EC 4.3.3.6
   H(+) + pyridoxal 5'-phosphate + 4 H2O + phosphate <=> NH4(+) + D-glyceraldehyde 3-phosphate + D-ribose 5-phosphate  (intracellular)
   Genes: MetaCyc_GIXL_1424_MONOMER

316. pyridoxal 5'-phosphate synthase (glutamine hydrolyzing) (MNXR59040_i), EC 4.3.3.6
   H(+) + pyridoxal 5'-phosphate + 3 H2O + L-glutamate + phosphate <=> L-glutamine zwitterion + D-glyceraldehyde 3-phosphate + D-ribose 5-phosphate  (intracellular)
   Genes: MetaCyc_GIXL_1424_MONOMER

317. MNXR36807_i, EC 2.6.1.50
   1-ammonio-1-deoxy-scyllo-inositol + 2-oxoglutaramate <=> L-glutamine zwitterion + 2D-2,3,5/4,6-pentahydroxycyclohexanone  (intracellular)
   Genes: MetaCyc_GIXL_1719_MONOMER or MetaCyc_GIXL_2405_MONOMER

318. MNXR63001_i
   L-glutamate + N-acetylglutaminylglutamine amide <=> L-glutamine zwitterion + N-acetylglutaminylglutamine  (intracellular)
   Genes: MetaCyc_GIXL_2794_MONOMER

319. MNXR24226_i
   H(+) + NH4(+) <=> NH4(+)  (intracellular)

320. MNXR37222_i, EC 2.5.1.61
   4 H(+) + H2O + 4 porphobilinogen(1-) <=> 4 H(+) + 4 NH4(+) + hydroxymethylbilane  (intracellular)
   Genes: MetaCyc_GIXL_845_MONOMER

321. MNXR32575_i, EC 4.2.1.75
   H2O + uroporphyrinogen III(8-) <=> hydroxymethylbilane  (intracellular)
   Genes: MetaCyc_GIXL_843_MONOMER

322. MNXR5580_i, EC 4.4.1.1
   NH4(+) + 2-oxobutanoate <=> L-homoserine zwitterion  (intracellular)
   Genes: MetaCyc_GIXL_3448_MONOMER or MetaCyc_GIXL_4051_MONOMER

323. RXN-14049
   L-homoserine zwitterion <=> H(+) + 2-aminobut-2-enoate: C4H6NO2 + H2O  (intracellular)
   Genes: MetaCyc_GIXL_3448_MONOMER or MetaCyc_GIXL_4051_MONOMER

324. RXN-14048
   L-cystathionine dizwitterion <=> H(+) + 2-aminobut-2-enoate: C4H6NO2 + L-cysteine zwitterion  (intracellular)
   Genes: MetaCyc_GIXL_3448_MONOMER or MetaCyc_GIXL_4051_MONOMER

325. L-Cysteine:tRNA sulfurtransferase (MNXR24846_i), EC 2.8.1.4
   'activated' tRNA + L-cysteine zwitterion <=> tRNA containing a thionucleotide + L-serine  (intracellular)
   Genes: MetaCyc_GIXL_2547_MONOMER

326. MNXR21031_i
   (5-hydroxyindol-3-yl)acetaldehyde + L-cysteine zwitterion <=> 5-hydroxyindole thiazolidine carboxylate + H2O  (intracellular)

327. MNXR37072_i, EC 4.4.1.-
   H2O + cystine zwitterion <=> NH4(+) + pyruvate + 3-disulfanyl-L-alanine zwitterion  (intracellular)
   Genes: MetaCyc_GIXL_3448_MONOMER or MetaCyc_GIXL_4051_MONOMER

328. RXN-14033
   alpha-aminobutyric acid + H2O <=> 2-oxobutanoate + NH4(+) + 2 H(+)  (intracellular)
   Genes: MetaCyc_GIXL_3448_MONOMER or MetaCyc_GIXL_4051_MONOMER

329. S-Adenosyl-L-homocysteine aminohydrolase (MNXR7025_i), EC 3.5.4.28
   H(+) + S-adenosyl-L-homocysteine + H2O <=> NH4(+) + S-inosyl-L-homocysteine zwitterion  (intracellular)
   Genes: MetaCyc_GIXL_531_MONOMER or MetaCyc_GIXL_593_MONOMER or MetaCyc_GIXL_3696_MONOMER

330. 2-Acetolactate pyruvate-lyase (carboxylating) (MNXR56370_i), EC 2.2.1.6
   pyruvate + 2-Hydroxyethyl-ThPP <=> H(+) + 2-acetyllactate + Thiamine diphosphate  (intracellular)
   Genes: HALXA_RS18210 or ilvB or ilvN

331. MNXR62612_i
   Thiamine diphosphate + a [pyruvate dehydrogenase E2 protein] N6-S-acetyldihydrolipoyl-L-lysine <=> a [pyruvate dehydrogenase E2 protein] N6-lipoyl-L-lysine + 2-Hydroxyethyl-ThPP  (intracellular)
   Genes: MetaCyc_GIXL_449_MONOMER or MetaCyc_GIXL_450_MONOMER or MetaCyc_GIXL_3590_MONOMER or MetaCyc_GIXL_3591_MONOMER

332. MNXR24112_i, EC 1.2.4.1
   H(+) + pyruvate + a [pyruvate dehydrogenase E2 protein] N6-lipoyl-L-lysine <=> CO(2) + a [pyruvate dehydrogenase E2 protein] N6-S-acetyldihydrolipoyl-L-lysine  (intracellular)
   Genes: MetaCyc_GIXL_449_MONOMER or MetaCyc_GIXL_450_MONOMER or MetaCyc_GIXL_3590_MONOMER or MetaCyc_GIXL_3591_MONOMER

333. MNXR62641_i, EC 2.5.1.3
   2 H(+) + 2-Methyl-4-amino-5-hydroxymethylpyrimidine diphosphate + (R,Z)- 2-(2-carboxy-4-methylthiazol-5(2H)-ylidene)ethyl phosphate <=> diphosphate(3-) + CO(2) + thiamine(1+) monophosphate(2-)  (intracellular)
   Genes: MetaCyc_GIXL_684_MONOMER

334. MNXR62640_i, EC 2.5.1.3
   2 H(+) + 2-Methyl-4-amino-5-hydroxymethylpyrimidine diphosphate + 2-(2-carboxy-4-methylthiazol-5-yl)ethyl phosphate <=> diphosphate(3-) + CO(2) + thiamine(1+) monophosphate(2-)  (intracellular)
   Genes: MetaCyc_GIXL_684_MONOMER

335. MNXR64061_i, EC 6.4.1.3
   H(+) + 2-carboxyl-cerotoyl-CoA <=> hexacosanoyl-CoA + CO(2)  (intracellular)
   Genes: MetaCyc_GIXL_2006_MONOMER or MetaCyc_GIXL_2048_MONOMER

336. MNXR57132_i, EC 1.2.7.4
   H(+) + CO(2) + reduced ferredoxin <=> oxidized ferredoxin + H2O + carbon monoxide  (intracellular)

337. MNXR61853_i, EC 2.3.1.169
   CoA + a [methyl-Co(III) corrinoid Fe-S protein] + carbon monoxide <=> acetyl-CoA(4-) + a [Co(I) corrinoid Fe-S protein]  (intracellular)

338. MNXR20546_i, EC 2.1.1.258
   5-methyltetrahydrofolate(2-) + a [Co(I) corrinoid Fe-S protein] <=> (6S)-5,6,7,8-tetrahydrofolate + a [methyl-Co(III) corrinoid Fe-S protein]  (intracellular)

339. R09093 (MNXR18591_i)
   (6R)-5,10-methylenetetrahydrofolate + H2O <=> formaldehyde + (6S)-5,6,7,8-tetrahydrofolate  (intracellular)

340. MNXR55224_i, EC 2.5.1.74
   H(+) + 1,4-dihydroxy-2-naphthoate + all-trans-Octaprenyl diphosphate <=> diphosphate(3-) + CO(2) + 2-demethylmenaquinol-8  (intracellular)
   Genes: MetaCyc_GIXL_2653_MONOMER

341. MNXR24844_i, EC 2.7.7.72
   ATP + a tRNA precursor + 2 CTP(3-) <=> 3 diphosphate(3-) + a tRNA containing a 3' CCA end  (intracellular)
   Genes: MetaCyc_GIXL_1125_MONOMER

342. diphosphate phosphohydrolase (MNXR4373_i), EC 3.6.1.1
   H(+) + 2 phosphate <=> diphosphate(3-) + H2O  (intracellular)
   Genes: MetaCyc_GIXL_182_MONOMER

343. MNXR63860_i, EC 2.7.7.77
   H(+) + MoO2-molybdopterin cofactor + GTP <=> diphosphate(3-) + Mo(VI)-molybdopterin guanine dinucleotide  (intracellular)
   Genes: MetaCyc_GIXL_2076_MONOMER or MetaCyc_GIXL_2563_MONOMER

344. MNXR20176_i, EC 6.3.4.15
   a biotinylated [BCCP monomer] + diphosphate(3-) + AMP <=> a [biotin-carboxyl-carrier protein monomer] + ATP + biotin  (intracellular)
   Genes: MetaCyc_GIXL_1098_MONOMER or MetaCyc_GIXL_1607_MONOMER or MetaCyc_GIXL_1849_MONOMER

345. MNXR14612_i, EC 2.7.7.48, 2.7.7.6
   diphosphate(3-) + RNA <=> RNA + ribonucleoside triphosphate  (intracellular)
   Genes: MetaCyc_GIXL_53_MONOMER or MetaCyc_GIXL_54_MONOMER or MetaCyc_GIXL_1069_MONOMER or MetaCyc_GIXL_1070_MONOMER or MetaCyc_GIXL_1071_MONOMER or MetaCyc_GIXL_2670_MONOMER or MetaCyc_GIXL_2857_MONOMER or MetaCyc_GIXL_3059_MONOMER or MetaCyc_GIXL_3445_MONOMER or MetaCyc_GIXL_59_MONOMER or MetaCyc_GIXL_2858_MONOMER or MetaCyc_GIXL_1072_MONOMER

346. MNXR61660_i, EC 3.1.27.1, 3.1.27.5
   RNA + H2O <=> a 3' phosphooligonucleotide + nucleoside 3'-phosphate  (intracellular)
   Genes: MetaCyc_GIXL_576_MONOMER

347. ATP:nucleoside-diphosphate phosphotransferase (MNXR8314_i), EC 2.7.4.6
   H(+) + ATP + ribonucleoside diphosphate <=> ribonucleoside triphosphate + ADP  (intracellular)
   Genes: MetaCyc_GIXL_31_MONOMER

348. NTP phosphohydrolase (MNXR6657_i), EC 3.6.1.15, 3.6.4.13
   H2O + ribonucleoside triphosphate <=> 2 H(+) + ribonucleoside diphosphate + phosphate  (intracellular)
   Genes: MetaCyc_GIXL_1450_MONOMER

349. RXN66-483
   a 2-methyl branched 2,3,4-saturated fatty acid: + CoA + ATP <=> a 2-methyl branched 2,3,4-saturated fatty acyl-CoA: + diphosphate(3-) + AMP  (intracellular)
   Genes: MetaCyc_GIXL_1088_MONOMER

350. MNXR2015_i, EC 6.2.1.3
   diphosphate(3-) + AMP + linoleoyl-CoA(4-) <=> CoA + linoleate + ATP  (intracellular)
   Genes: MetaCyc_GIXL_1088_MONOMER

351. MNXR64141_i, EC 6.2.1.-
   diphosphate(3-) + AMP + a 3-methyl-branched 2,3,4-saturated fatty acyl-CoA <=> CoA + ATP + a 3-methyl-branched 2,3,4-saturated fatty acid  (intracellular)
   Genes: MetaCyc_GIXL_1088_MONOMER

352. MNXR22988_i, EC 6.2.1.3
   diphosphate(3-) + AMP + acyl-CoA <=> CoA + ATP + oleate  (intracellular)
   Genes: MetaCyc_GIXL_1088_MONOMER

353. MNXR2010_i, EC 6.2.1.3
   diphosphate(3-) + AMP + oleoyl-CoA(4-) <=> CoA + ATP + oleate  (intracellular)
   Genes: MetaCyc_GIXL_1088_MONOMER

354. MNXR22237_i, EC 3.1.1.1
   H2O + an all-trans-retinyl ester <=> oleate + all-trans-retinol  (intracellular)
   Genes: MetaCyc_GIXL_636_MONOMER or MetaCyc_GIXL_1131_MONOMER

355. MNXR62631_i, EC 3.1.1.3
   H2O + a dietary all-trans-retinyl ester <=> oleate + all-trans-retinol  (intracellular)
   Genes: MetaCyc_GIXL_1627_MONOMER or MetaCyc_GIXL_3803_MONOMER

356. MNXR22341_i, EC 6.2.1.3
   diphosphate(3-) + AMP + 3-[(3aS,4S,7aS)-7a-methyl-1,5-dioxo-octahydro-1H-inden-4-yl]propanoyl-CoA <=> CoA + ATP + 9,17-dioxo-1,2,3,4,10,19-hexanorandrostan-5-oate  (intracellular)
   Genes: MetaCyc_GIXL_1088_MONOMER

357. MNXR55347_i, EC 6.2.1.3
   diphosphate(3-) + AMP + α-linolenoyl-CoA <=> CoA + ATP + alpha-linolenate  (intracellular)
   Genes: MetaCyc_GIXL_1088_MONOMER

358. MNXR62670_i, EC 6.2.1.3
   2 H(+) + 3-oxocholest-4-en-26-oate + CoA + ATP <=> diphosphate(3-) + AMP + 3-oxocholest-4-en-26-oyl-CoA  (intracellular)
   Genes: MetaCyc_GIXL_1088_MONOMER

359. MNXR62726_i, EC 6.2.1.3
   diphosphate(3-) + AMP + eicosapentaenoyl-CoA <=> CoA + all-cis-5,8,11,14,17-icosapentaenoate + ATP  (intracellular)
   Genes: MetaCyc_GIXL_1088_MONOMER

360. MNXR21418_i, EC 2.7.7.80
   a carboxy-adenylated small subunit of molybdopterin synthase + diphosphate(3-) <=> a small subunit of molybdopterin synthase + ATP  (intracellular)

361. MNXR63502_i, EC 2.7.7.75
   H(+) + ATP + molybdopterin(3-) <=> diphosphate(3-) + adenylyl-molybdopterin  (intracellular)

362. adenylyl-molybdopterin:molybdate molybdate transferase (AMP-forming) (MNXR61222_i), EC 2.10.1.1
   H(+) + molybdic acid + adenylyl-molybdopterin <=> 3 H(+) + AMP + H2O + MoO2-molybdopterin cofactor  (intracellular)
   Genes: MetaCyc_GIXL_1481_MONOMER

363. MNXR1994_i, EC 6.2.1.3
   caprate + CoA + ATP <=> diphosphate(3-) + AMP + decanoyl-CoA  (intracellular)

364. MNXR2041_i, EC 6.2.1.2, 6.2.1.3
   diphosphate(3-) + AMP + octanoyl-CoA(4-) <=> CoA + ATP + octanoate  (intracellular)

365. RXN66-480
   phytenate: C20H37O2 + ATP + CoA <=> phytenoyl-CoA: C41H68N7O17P3S + AMP + diphosphate(3-)  (intracellular)
   Genes: MetaCyc_GIXL_1088_MONOMER

366. RXN66-484
   pristanate + CoA + ATP <=> pristanoyl-CoA + diphosphate(3-) + AMP  (intracellular)

367. MNXR55353_i, EC 6.2.1.3
   diphosphate(3-) + (Z)-15-tetracosenoyl-CoA + AMP <=> CoA + ATP + nervonate  (intracellular)
   Genes: MetaCyc_GIXL_1088_MONOMER

368. geranylgeranyl-diphosphate:geranylgeranyl-diphosphate geranylgeranyltransferase (MNXR60567_i), EC 2.5.1.-, 2.5.1.99
   2 Geranylgeranyl diphosphate <=> 2 diphosphate(3-) + all-trans-phytoene  (intracellular)
   Genes: MetaCyc_GIXL_1996_MONOMER

369. MNXR64146_i, EC 6.2.1.-
   diphosphate(3-) + AMP + a (R)-2-hydroxy straight chain 2,3,4-saturated fatty acyl CoA <=> CoA + ATP + a (R)-2-hydroxy straight chain 2,3,4-saturated fatty acid  (intracellular)

370. Deoxynucleoside triphosphate:DNA deoxynucleotidyltransferase (MNXR59141_i), EC 2.7.7.31, 2.7.7.49, 2.7.7.7
   2'-deoxyribonucleoside triphosphate + DNA <=> diphosphate(3-) + DNA  (intracellular)
   Genes: MetaCyc_GIXL_2232_MONOMER or MetaCyc_GIXL_752_MONOMER or MetaCyc_GIXL_831_MONOMER or MetaCyc_GIXL_2085_MONOMER

371. MNXR61647_i, EC 3.1.21.7
   H2O + DNA <=> a 5'-phospho terminated DNA + a 3'-hydroxy terminated DNA  (intracellular)
   Genes: MetaCyc_GIXL_3478_MONOMER

372. MNXR61655_i, EC 3.1.26.4
   H2O + a RNA-DNA hybrid <=> DNA + a nucleoside monophosphate  (intracellular)
   Genes: MetaCyc_GIXL_107_MONOMER or MetaCyc_GIXL_1420_MONOMER or MetaCyc_GIXL_2987_MONOMER

373. MNXR62054_i, EC 3.6.1.9
   H2O + a dinucleotide (nucleic acid) <=> 2 H(+) + 2 a nucleoside monophosphate  (intracellular)
   Genes: MetaCyc_GIXL_3719_MONOMER or MetaCyc_GIXL_3725_MONOMER or MetaCyc_GIXL_185_MONOMER or MetaCyc_GIXL_2183_MONOMER or MetaCyc_GIXL_2373_MONOMER or MetaCyc_GIXL_2418_MONOMER or MetaCyc_GIXL_2434_MONOMER